One subsystem of cglutamicum_growth_product_cost (HamedRst/GEM-engine), a genome-scale metabolic model of Corynebacterium glutamicum ATCC 13032: 27 reactions and 21 genes.

- ADP + Propanoyl phosphate <=> ATP + Propionate (n-C3:0) in the cytosol. Propionate kinase (EC 2.7.2.15), encoded by lcl_NC_006958_1_prot_WP_003863055_1_2505.
- Raffinose + H2O => Melibiose + D-Fructose in the cytosol. Raffinose hydrolyzing enzyme (EC 3.2.1.26), encoded by lcl_NC_006958_1_prot_WP_011014131_1_1083 or lcl_NC_006958_1_prot_WP_020948636_1_2521.
- Phosphoenolpyruvate [cytosol] + Sucrose [extracellular space] => Sucrose 6-phosphate [cytosol] + Pyruvate [cytosol]. Sucrose transport via PEP:Pyr PTS, encoded by lcl_NC_006958_1_prot_WP_011014763_1_1832 or lcl_NC_006958_1_prot_WP_011015272_1_2520.
- Sucrose 6-phosphate + H2O => D-Fructose + D-Glucose 6-phosphate in the cytosol. Beta-fructofuranosidase (EC 3.2.1.26), encoded by lcl_NC_006958_1_prot_WP_011014131_1_1083 or lcl_NC_006958_1_prot_WP_020948636_1_2521.
- D-Glucose 6-phosphate <=> D-Fructose 6-phosphate in the cytosol. Glucose-6-phosphate isomerase (EC 5.3.1.9), encoded by lcl_NC_006958_1_prot_WP_011013928_1_827.
- D-Glucose 1-phosphate <=> D-Glucose 6-phosphate in the cytosol. Phosphoglucomutase (EC 5.4.2.5, 5.4.2.8, 5.4.2.2), encoded by lcl_NC_006958_1_prot_WP_011014410_1_1465 or lcl_NC_006958_1_prot_WP_011015199_1_2420.
- D-Glucose 6-phosphate + UDPglucose => UDP + H+ + Alpha,alpha'-Trehalose 6-phosphate in the cytosol. Alpha,alpha-trehalose-phosphate synthase (UDP-forming) (EC 2.4.1.15), encoded by lcl_NC_006958_1_prot_WP_011015258_1_2503.
- Alpha,alpha'-Trehalose 6-phosphate + H2O => Trehalose + Phosphate in the cytosol. Trehalose-phosphatase (EC 3.1.3.12), encoded by lcl_NC_006958_1_prot_WP_003863055_1_2505.
- Trehalose <=> Maltose in the cytosol. Maltose trehalose isomerase (EC 5.4.99.16), encoded by lcl_NC_006958_1_prot_WP_011015024_1_2187 or lcl_NC_006958_1_prot_WP_041625531_1_2186.
- Maltotriose + Maltose => Maltotetraose + D-Glucose in the cytosol. Amylomaltase (maltotriose) (EC 2.4.1.25), encoded by lcl_NC_006958_1_prot_WP_011015019_1_2181.
- ATP + D-Glucose => H+ + ADP + D-Glucose 6-phosphate in the cytosol. Hexokinase (D-glucose:ATP) (EC 2.7.1.1, 2.7.1.2), encoded by lcl_NC_006958_1_prot_WP_011014942_1_2078.
- Maltotetraose + Maltose => D-Glucose + Maltopentaose in the cytosol. Amylomaltase (maltotetraose) (EC 2.4.1.25), encoded by lcl_NC_006958_1_prot_WP_011015019_1_2181.
- Maltose + Maltopentaose => D-Glucose + Maltohexaose in the cytosol. Amylomaltase (maltopentaose) (EC 2.4.1.25), encoded by lcl_NC_006958_1_prot_WP_011015019_1_2181.
- Maltose + Maltohexaose => Maltoheptaose + D-Glucose in the cytosol. Amylomaltase (maltohexaose) (EC 2.4.1.25), encoded by lcl_NC_006958_1_prot_WP_011015019_1_2181.
- Maltoheptaose + Phosphate <=> D-Glucose 1-phosphate + Maltohexaose in the cytosol. Maltodextrin phosphorylase (maltoheptaose) (EC 2.4.1.1), encoded by lcl_NC_006958_1_prot_WP_011014275_1_1268.
- H+ + UTP + D-Glucose 1-phosphate => Diphosphate + UDPglucose in the cytosol. UTP-glucose-1-phosphate uridylyltransferase (irreversible) (EC 2.7.7.9, 2.7.7.64), encoded by lcl_NC_006958_1_prot_WP_003858460_1_857.
- ATP + H+ + D-Glucose 1-phosphate => Diphosphate + ADPglucose in the cytosol. Glucose-1-phosphate adenylyltransferase (EC 2.7.7.27), encoded by lcl_NC_006958_1_prot_WP_011014133_1_1085.
- Phosphate + Maltopentaose <=> Maltotetraose + D-Glucose 1-phosphate in the cytosol. Maltodextrin phosphorylase (maltopentaose) (EC 2.4.1.1), encoded by lcl_NC_006958_1_prot_WP_011014275_1_1268.
- Maltohexaose + Phosphate <=> D-Glucose 1-phosphate + Maltopentaose in the cytosol. Maltodextrin phosphorylase (maltohexaose) (EC 2.4.1.1), encoded by lcl_NC_006958_1_prot_WP_011014275_1_1268.
- Maltoheptaose => Maltooligosyltrehalose in the cytosol. MOTS, encoded by lcl_NC_006958_1_prot_WP_011014893_1_2010.
- Maltooligosyltrehalose + H2O => Trehalose + Maltopentaose in the cytosol. MOTH, encoded by lcl_NC_006958_1_prot_WP_020948610_1_2018.
- H2O + Sucrose => D-Fructose + D-Glucose in the cytosol. Sucrose hydrolyzing enzyme (EC 2.4.1.10, 2.4.1.4, 3.2.1.26, 3.2.1.48, 3.2.1.10, 3.2.1.20, 2.4.1.9), encoded by lcl_NC_006958_1_prot_WP_011014131_1_1083 or lcl_NC_006958_1_prot_WP_020948636_1_2521.
- Trehalose [extracellular space] + Phosphoenolpyruvate [cytosol] => Pyruvate [cytosol] + Alpha,alpha'-Trehalose 6-phosphate [cytosol]. Trehalose transport via PEP:Pyr PTS (EC 2.7.1.69), encoded by lcl_NC_006958_1_prot_WP_011014763_1_1832 and lcl_NC_006958_1_prot_WP_011015272_1_2520.
- Glycogen => Branching glycogen in the cytosol. 1,4-alpha-glucan branching enzyme (glycogen -> bglycogen) (EC 2.4.1.18), encoded by lcl_NC_006958_1_prot_WP_011014214_1_1188.
- Branching glycogen + Phosphate => D-Glucose 1-phosphate in the cytosol. Glycogen phosphorylase (EC 2.4.1.1), encoded by lcl_NC_006958_1_prot_WP_011014275_1_1268.
- Branching glycogen => Glycogen in the cytosol. Glycogen debranching enzyme (bglycogen -> glycogen) (EC 2.4.1.18), encoded by lcl_NC_006958_1_prot_WP_011014885_1_1999.
- Glycogen + Phosphate => D-Glucose 1-phosphate in the cytosol. Glycogen phosphorylase, encoded by lcl_NC_006958_1_prot_WP_011014214_1_1188 or lcl_NC_006958_1_prot_WP_011014275_1_1268 or lcl_NC_006958_1_prot_WP_011014871_1_1979.

Genes: lcl_NC_006958_1_prot_WP_011015019_1_2181, lcl_NC_006958_1_prot_WP_011014131_1_1083, lcl_NC_006958_1_prot_WP_020948636_1_2521, lcl_NC_006958_1_prot_WP_003858460_1_857, lcl_NC_006958_1_prot_WP_011014214_1_1188, lcl_NC_006958_1_prot_WP_011014275_1_1268, lcl_NC_006958_1_prot_WP_011014871_1_1979, lcl_NC_006958_1_prot_WP_011014885_1_1999, lcl_NC_006958_1_prot_WP_011014133_1_1085, lcl_NC_006958_1_prot_WP_011014942_1_2078, lcl_NC_006958_1_prot_WP_020948610_1_2018, lcl_NC_006958_1_prot_WP_011014893_1_2010, lcl_NC_006958_1_prot_WP_011015024_1_2187, lcl_NC_006958_1_prot_WP_041625531_1_2186, lcl_NC_006958_1_prot_WP_011013928_1_827, lcl_NC_006958_1_prot_WP_011014410_1_1465, lcl_NC_006958_1_prot_WP_011015199_1_2420, lcl_NC_006958_1_prot_WP_003863055_1_2505, lcl_NC_006958_1_prot_WP_011014763_1_1832, lcl_NC_006958_1_prot_WP_011015272_1_2520, lcl_NC_006958_1_prot_WP_011015258_1_2503

Subsystem: G cgb00500